D-sorbitol biosynthesis I in an organism or community that the file does not name
Subsystem of Fischerella-sp-NIES-3754 (paromita98/RECONSTRUCTION-OF-GENOME-SCALE-METABOLIC-MODEL), a genome-scale metabolic model of an organism or community that the file does not name. It holds 4 reactions and 1 gene.

reaction | equation | compartment | EC | gene rule | PMID
rxn00558_c0: D-glucose-6-phosphate aldose-ketose-isomerase | D-glucose-6-phosphate ⇌ D-fructose-6-phosphate | cytosol | 5.3.1.9 | NZ_AP017305_1_88318_89850 | -
rxn02380_c0: beta-D-Glucose 6-phosphate ketol-isomerase | beta-D-Glucose 6-phosphate ⇌ D-fructose-6-phosphate | cytosol | 5.3.1.9 | NZ_AP017305_1_88318_89850 | -
rxn01977_c0: alpha-D-Glucose 6-phosphate ketol-isomerase | D-glucose-6-phosphate ⇌ beta-D-Glucose 6-phosphate | cytosol | 5.3.1.9 | NZ_AP017305_1_88318_89850 | -
rxn15364_c0: alpha-D-Glucose 6-phosphate ketol-isomerase | 6-O-phosphonato-alpha-D-glucopyranose ⇌ 6-O-phosphonato-beta-D-fructofuranose | cytosol | 5.3.1.9 | NZ_AP017305_1_88318_89850 | -